StreptococcusAgalactiae.mdl (vicru93/Community-scale-metabolic-modelling-in-AD): Thiamine metabolism
Organism: an organism or community that the file does not name
7 reactions and 8 genes.
The model file names no subsystems; reactions are grouped by the subsystem or pathway that their identifiers have in BiGG, VMH, KEGG or MetaCyc, so a group may be only a fragment of its pathway.

1. ATP:thiamine diphosphotransferase, EC 2.7.6.2
   ATP + Thiamin => AMP + TPP + H+  (cytosol)
   Genes: REF_Streptococcus_agalactiae_RAST.CDS.1708 and REF_Streptococcus_agalactiae_RAST.CDS.1708_mRNA

2. Thiamin hydrolase, EC 3.5.99.2
   H2O + Thiamin => H+ + Toxopyrimidine + 4-Methyl-5--2-hydroxyethyl-thiazole  (cytosol)
   Genes: REF_Streptococcus_agalactiae_RAST.CDS.833

3. ATP:4-amino-5-hydroxymethyl-2-methylpyrimidine 5-phosphotransferase, EC 2.7.1.49
   ATP + Toxopyrimidine => ADP + H+ + 4-Amino-5-phosphomethyl-2-methylpyrimidine  (cytosol)
   Genes: REF_Streptococcus_agalactiae_RAST.CDS.834 or REF_Streptococcus_agalactiae_RAST.CDS.834

4. ATP:4-amino-2-methyl-5-phosphomethylpyrimidine phosphotransferase, EC 2.7.4.7
   ATP + H+ + 4-Amino-5-phosphomethyl-2-methylpyrimidine => ADP + 4-Amino-2-methyl-5-diphosphomethylpyrimidine  (cytosol)
   Genes: REF_Streptococcus_agalactiae_RAST.CDS.834

5. 2-methyl-4-amino-5-hydroxymethylpyrimidine-diphosphate:4-methyl-5-(2-phosphoethyl)-thiazole 2-methyl-4-aminopyridine-5-methenyltransferase, EC 2.5.1.3
   4-Methyl-5--2-phosphoethyl-thiazole + 4-Amino-2-methyl-5-diphosphomethylpyrimidine => PPi + Thiamine phosphate  (cytosol)
   Genes: REF_Streptococcus_agalactiae_RAST.CDS.836_mRNA and REF_Streptococcus_agalactiae_RAST.CDS.836

6. thiamine-phosphate diphosphorylase, EC 2.5.1.3
   2 H+ + 4-Amino-2-methyl-5-diphosphomethylpyrimidine + 2-(2-Carboxy-4-methylthiazol-5-yl)ethyl phosphate => CO2 + PPi + Thiamine phosphate  (cytosol)
   Genes: REF_Streptococcus_agalactiae_RAST.CDS.836_mRNA and REF_Streptococcus_agalactiae_RAST.CDS.836

7. ATP:4-methyl-5-(2-hydroxyethyl)-thiazole 2-phosphotransferase, EC 2.7.1.50
   ATP + 4-Methyl-5--2-hydroxyethyl-thiazole => ADP + H+ + 4-Methyl-5--2-phosphoethyl-thiazole  (cytosol)
   Genes: REF_Streptococcus_agalactiae_RAST.CDS.835_mRNA and REF_Streptococcus_agalactiae_RAST.CDS.835